blankName (saracardoso/Metabolic_Models): Transport reactions (part 3 of 22)
Organism: Homo sapiens
4034 reactions and 586 genes.

316. MAR06102
   GSH [cytosol] + HCO3- [cytosol] + prostaglandin E2 [extracellular] => GSH [extracellular] + HCO3- [extracellular] + prostaglandin E2 [cytosol]
   Genes: SLCO1A2 and SLCO1B3
   Evidence: PMID 11076394, 11076396, 14579113 Closed in the default model.

317. Transport of Prostaglandin E2, Endoplasmatic Reticulum (MAR11366), EC 6.2.1.2
   prostaglandin E2 [endoplasmic reticulum] <=> prostaglandin E2 [cytosol]

318. MAR06121
   HCO3- [cytosol] + prostaglandin E2 [extracellular] + S-glutathionyl-2-4-dinitrobenzene [cytosol] => HCO3- [extracellular] + prostaglandin E2 [cytosol] + S-glutathionyl-2-4-dinitrobenzene [extracellular]
   Genes: SLCO1A2 and SLCO1B3
   Evidence: PMID 14579113, 11076396 Closed in the default model.

319. MAR06122
   HCO3- [cytosol] + prostaglandin E2 [extracellular] + S-glutathionyl-ethacrynic acid [cytosol] => HCO3- [extracellular] + prostaglandin E2 [cytosol] + S-glutathionyl-ethacrynic acid [extracellular]
   Genes: SLCO1A2 and SLCO1B3
   Evidence: PMID 14579113, 11076396 Closed in the default model.

320. MAR06246
   prostaglandin E2 [extracellular] => prostaglandin E2 [cytosol]
   Genes: SLC22A2 or SLC22A3 or SLCO2A1 or SLC22A1 or SLCO3A1
   Evidence: PMID 12883891, 12856180, 11023036, 1554704, 18021224, 4553030, 793184, 8725559, 8781017, 12739169 Closed in the default model.

321. MAR06103
   GSH [cytosol] + HCO3- [cytosol] + leukotriene C4 [extracellular] => GSH [extracellular] + HCO3- [extracellular] + leukotriene C4 [cytosol]
   Genes: SLCO1B1
   Evidence: PMID 11076394, 11076396, 14579113 Closed in the default model.

322. MAR01082
   leukotriene C4 [cytosol] => leukotriene C4 [extracellular]
   Genes: ABCC1
   Evidence: PMID 2753893, 10064732

323. MAR06126
   glutathionyl-leukotriene C4 [cytosol] + HCO3- [cytosol] + leukotriene C4 [extracellular] => glutathionyl-leukotriene C4 [extracellular] + HCO3- [extracellular] + leukotriene C4 [cytosol]
   Genes: SLCO1B1
   Evidence: PMID 14579113, 11076396 Closed in the default model.

324. MAR06127
   HCO3- [cytosol] + leukotriene C4 [extracellular] + S-glutathionyl-2-4-dinitrobenzene [cytosol] => HCO3- [extracellular] + leukotriene C4 [cytosol] + S-glutathionyl-2-4-dinitrobenzene [extracellular]
   Genes: SLCO1B1
   Evidence: PMID 14579113, 11076396 Closed in the default model.

325. MAR06128
   HCO3- [cytosol] + leukotriene C4 [extracellular] + S-glutathionyl-ethacrynic acid [cytosol] => HCO3- [extracellular] + leukotriene C4 [cytosol] + S-glutathionyl-ethacrynic acid [extracellular]
   Genes: SLCO1B1
   Evidence: PMID 14579113, 11076396 Closed in the default model.

326. MAR08551
   HCO3- [cytosol] + leukotriene C4 [extracellular] => HCO3- [extracellular] + leukotriene C4 [cytosol]
   Genes: SLCO1B3 or SLCO1B1 Closed in the default model.

327. Leukotriene Transport by ABCa8 (MAR09893)
   ATP [cytosol] + H2O [cytosol] + leukotriene C4 [extracellular] => ADP [cytosol] + H+ [cytosol] + leukotriene C4 [cytosol] + Pi [cytosol]
   Genes: ABCA8 Closed in the default model.

328. MAR06104
   bilirubin-bisglucuronoside [extracellular] + GSH [cytosol] + HCO3- [cytosol] => bilirubin-bisglucuronoside [cytosol] + GSH [extracellular] + HCO3- [extracellular]
   Genes: SLCO1B1
   Evidence: PMID 11076394, 11076396, 14579113 Closed in the default model.

329. MAR06250
   bilirubin-bisglucuronoside [cytosol] <=> bilirubin-bisglucuronoside [extracellular]
   Genes: SLC22A10
   Evidence: PMID 12883891, 12856180, 11023036, 1554704, 18021224, 4553030, 793184, 8725559, 8781017, 12739169

330. MAR06136
   bilirubin-bisglucuronoside [extracellular] + glutathionyl-leukotriene C4 [cytosol] + HCO3- [cytosol] => bilirubin-bisglucuronoside [cytosol] + glutathionyl-leukotriene C4 [extracellular] + HCO3- [extracellular]
   Genes: SLCO1B1
   Evidence: PMID 14579113, 11076396 Closed in the default model.

331. Glucuronidated Compound Transport (MAR00089)
   bilirubin-bisglucuronoside [cytosol] <=> bilirubin-bisglucuronoside [endoplasmic reticulum]

332. MAR01895
   ATP [endoplasmic reticulum] + bilirubin-bisglucuronoside [endoplasmic reticulum] + H2O [endoplasmic reticulum] => ADP [endoplasmic reticulum] + bilirubin-bisglucuronoside [extracellular] + H+ [endoplasmic reticulum] + Pi [endoplasmic reticulum]
   Genes: ABCC2 or ABCC1 or ABCC3
   Evidence: PMID 16983557, 16847695 Closed in the default model.

333. MAR06137
   bilirubin-bisglucuronoside [extracellular] + HCO3- [cytosol] + S-glutathionyl-2-4-dinitrobenzene [cytosol] => bilirubin-bisglucuronoside [cytosol] + HCO3- [extracellular] + S-glutathionyl-2-4-dinitrobenzene [extracellular]
   Genes: SLCO1B1
   Evidence: PMID 14579113, 11076396 Closed in the default model.

334. MAR06138
   bilirubin-bisglucuronoside [extracellular] + HCO3- [cytosol] + S-glutathionyl-ethacrynic acid [cytosol] => bilirubin-bisglucuronoside [cytosol] + HCO3- [extracellular] + S-glutathionyl-ethacrynic acid [extracellular]
   Genes: SLCO1B1
   Evidence: PMID 14579113, 11076396 Closed in the default model.

335. MAR08631
   bilirubin-bisglucuronoside [extracellular] + HCO3- [cytosol] => bilirubin-bisglucuronoside [cytosol] + HCO3- [extracellular]
   Genes: SLCO1B1 Closed in the default model.

336. MAR06105
   GSH [cytosol] + HCO3- [cytosol] + thromboxane B2 [extracellular] => GSH [extracellular] + HCO3- [extracellular] + thromboxane B2 [cytosol]
   Genes: SLCO1B1
   Evidence: PMID 11076394, 11076396, 14579113 Closed in the default model.

337. MAR06253
   thromboxane B2 [cytosol] <=> thromboxane B2 [extracellular]
   Genes: SLC22A10
   Evidence: PMID 12883891, 12856180, 11023036, 1554704, 18021224, 4553030, 793184, 8725559, 8781017, 12739169

338. MAR06145
   glutathionyl-leukotriene C4 [cytosol] + HCO3- [cytosol] + thromboxane B2 [extracellular] => glutathionyl-leukotriene C4 [extracellular] + HCO3- [extracellular] + thromboxane B2 [cytosol]
   Genes: SLCO1B1
   Evidence: PMID 14579113, 11076396 Closed in the default model.

339. Transport of Thromboxane B2 (MAR01316)
   thromboxane B2 [cytosol] => thromboxane B2 [endoplasmic reticulum] Closed in the default model.

340. Transport of Thromboxane B2 (MAR10407)
   ATP [cytosol] + H2O [cytosol] + thromboxane B2 [cytosol] => ADP [cytosol] + H+ [cytosol] + Pi [cytosol] + thromboxane B2 [extracellular]
   Evidence: PMID 15070098 Closed in the default model.

341. MAR06146
   HCO3- [cytosol] + S-glutathionyl-2-4-dinitrobenzene [cytosol] + thromboxane B2 [extracellular] => HCO3- [extracellular] + S-glutathionyl-2-4-dinitrobenzene [extracellular] + thromboxane B2 [cytosol]
   Genes: SLCO1B1
   Evidence: PMID 14579113, 11076396 Closed in the default model.

342. MAR06147
   HCO3- [cytosol] + S-glutathionyl-ethacrynic acid [cytosol] + thromboxane B2 [extracellular] => HCO3- [extracellular] + S-glutathionyl-ethacrynic acid [extracellular] + thromboxane B2 [cytosol]
   Genes: SLCO1B1
   Evidence: PMID 14579113, 11076396 Closed in the default model.

343. MAR06106
   GSH [cytosol] + HCO3- [cytosol] + leukotriene E4 [extracellular] => GSH [extracellular] + HCO3- [extracellular] + leukotriene E4 [cytosol]
   Genes: SLCO1B1
   Evidence: PMID 11076394, 11076396, 14579113 Closed in the default model.

344. MAR01086
   leukotriene E4 [cytosol] <=> leukotriene E4 [extracellular]
   Genes: SLC22A10
   Evidence: PMID 12883891, 12856180, 11023036, 1554704, 18021224, 4553030, 793184, 8725559, 8781017, 12739169

345. MAR06154
   glutathionyl-leukotriene C4 [cytosol] + HCO3- [cytosol] + leukotriene E4 [extracellular] => glutathionyl-leukotriene C4 [extracellular] + HCO3- [extracellular] + leukotriene E4 [cytosol]
   Genes: SLCO1B1
   Evidence: PMID 14579113, 11076396 Closed in the default model.

346. MAR01286
   leukotriene E4 [cytosol] => leukotriene E4 [peroxisome]

347. MAR01089
   leukotriene E4 [cytosol] <=> leukotriene E4 [nucleus]

348. MAR06155
   HCO3- [cytosol] + leukotriene E4 [extracellular] + S-glutathionyl-2-4-dinitrobenzene [cytosol] => HCO3- [extracellular] + leukotriene E4 [cytosol] + S-glutathionyl-2-4-dinitrobenzene [extracellular]
   Genes: SLCO1B1
   Evidence: PMID 14579113, 11076396 Closed in the default model.

349. MAR06156
   HCO3- [cytosol] + leukotriene E4 [extracellular] + S-glutathionyl-ethacrynic acid [cytosol] => HCO3- [extracellular] + leukotriene E4 [cytosol] + S-glutathionyl-ethacrynic acid [extracellular]
   Genes: SLCO1B1
   Evidence: PMID 14579113, 11076396 Closed in the default model.

350. MAR06107
   bilirubin-monoglucuronoside [extracellular] + GSH [cytosol] + HCO3- [cytosol] => bilirubin-monoglucuronoside [cytosol] + GSH [extracellular] + HCO3- [extracellular]
   Genes: SLCO1B1
   Evidence: PMID 11076394, 11076396, 14579113 Closed in the default model.

351. MAR06258
   bilirubin-monoglucuronoside [cytosol] => bilirubin-monoglucuronoside [extracellular]
   Genes: SLC22A10
   Evidence: PMID 12883891, 12856180, 11023036, 1554704, 18021224, 4553030, 793184, 8725559, 8781017, 12739169 Closed in the default model.

352. MAR06160
   bilirubin-monoglucuronoside [extracellular] + glutathionyl-leukotriene C4 [cytosol] + HCO3- [cytosol] => bilirubin-monoglucuronoside [cytosol] + glutathionyl-leukotriene C4 [extracellular] + HCO3- [extracellular]
   Genes: SLCO1B1
   Evidence: PMID 14579113, 11076396 Closed in the default model.

353. MAR08633
   ATP [cytosol] + bilirubin-monoglucuronoside [cytosol] + H2O [cytosol] => ADP [cytosol] + bilirubin-monoglucuronoside [extracellular] + H+ [cytosol] + Pi [cytosol]
   Genes: ABCC1 Closed in the default model.

354. MAR06161
   bilirubin-monoglucuronoside [extracellular] + HCO3- [cytosol] + S-glutathionyl-2-4-dinitrobenzene [cytosol] => bilirubin-monoglucuronoside [cytosol] + HCO3- [extracellular] + S-glutathionyl-2-4-dinitrobenzene [extracellular]
   Genes: SLCO1B1
   Evidence: PMID 14579113, 11076396 Closed in the default model.

355. Glucuronidated Compound Transport (MAR00090)
   bilirubin-monoglucuronoside [cytosol] => bilirubin-monoglucuronoside [endoplasmic reticulum] Closed in the default model.

356. MAR01897
   ATP [endoplasmic reticulum] + bilirubin-monoglucuronoside [endoplasmic reticulum] + H2O [endoplasmic reticulum] => ADP [endoplasmic reticulum] + bilirubin-monoglucuronoside [extracellular] + H+ [endoplasmic reticulum] + Pi [endoplasmic reticulum]
   Genes: ABCC2 or ABCC1
   Evidence: PMID 16983557, 16847695 Closed in the default model.

357. MAR06162
   bilirubin-monoglucuronoside [extracellular] + HCO3- [cytosol] + S-glutathionyl-ethacrynic acid [cytosol] => bilirubin-monoglucuronoside [cytosol] + HCO3- [extracellular] + S-glutathionyl-ethacrynic acid [extracellular]
   Genes: SLCO1B1
   Evidence: PMID 14579113, 11076396 Closed in the default model.

358. MAR08632
   bilirubin-monoglucuronoside [extracellular] + HCO3- [cytosol] => bilirubin-monoglucuronoside [cytosol] + HCO3- [extracellular]
   Genes: SLCO1B3 or SLCO1B1 Closed in the default model.

359. MAR06108
   bilirubin [extracellular] + glutathionyl-leukotriene C4 [cytosol] + HCO3- [cytosol] => bilirubin [cytosol] + glutathionyl-leukotriene C4 [extracellular] + HCO3- [extracellular]
   Genes: SLCO1A2 and SLCO1B3
   Evidence: PMID 14579113, 11076396 Closed in the default model.

360. MAR06243
   serotonin [cytosol] => serotonin [extracellular]
   Genes: SLC22A2 or SLC22A3 or SLC29A4 or SLC22A1
   Evidence: PMID 12883891 Closed in the default model.

361. MAR06215
   GSH [cytosol] + HCO3- [cytosol] + serotonin [extracellular] => GSH [extracellular] + HCO3- [extracellular] + serotonin [cytosol]
   Genes: SLCO1A2 and SLCO1B3
   Evidence: PMID 14579113 Closed in the default model.

362. MAR06244
   2 K+ [cytosol] + 2 Na+ [extracellular] + serotonin [extracellular] => 2 K+ [extracellular] + 2 Na+ [cytosol] + serotonin [cytosol]
   Genes: SLC6A4 Closed in the default model.

363. MAR09612
   Na+ [extracellular] + serotonin [extracellular] => Na+ [cytosol] + serotonin [cytosol] Closed in the default model.

364. Serotonin Transport by Ent4 (MAR09905)
   H+ [extracellular] + serotonin [extracellular] => H+ [cytosol] + serotonin [cytosol]
   Genes: SLC29A4 Closed in the default model.

365. MAR06241
   noradrenaline [cytosol] => noradrenaline [extracellular]
   Genes: SLC22A2 or SLC22A3 or SLC29A4 or SLC22A1
   Evidence: PMID 12883891 Closed in the default model.

366. MAR06214
   GSH [cytosol] + HCO3- [cytosol] + noradrenaline [extracellular] => GSH [extracellular] + HCO3- [extracellular] + noradrenaline [cytosol]
   Genes: SLCO1A2 and SLCO1B3
   Evidence: PMID 14579113 Closed in the default model.

367. MAR07637
   2 ATP [cytosol] + 2 H2O [cytosol] + 3 noradrenaline [cytosol] => 2 ADP [cytosol] + 2 H+ [cytosol] + 3 noradrenaline [extracellular] + 2 Pi [cytosol]
   Genes: SLC18A1 or SLC18A2

368. MAR06242
   2 Na+ [extracellular] + noradrenaline [extracellular] => 2 Na+ [cytosol] + noradrenaline [cytosol]
   Genes: SLC6A2 or SLC6A3 Closed in the default model.

369. Secretion of Noradrenaline  via Secretory Vesicle (ATP Driven) (MAR01555), EC 2.7.7.18
   ATP [cytosol] + H2O [cytosol] + noradrenaline [cytosol] => ADP [cytosol] + H+ [cytosol] + noradrenaline [extracellular] + Pi [cytosol]
   Genes: SLC18A1 or SLC18A2
   Evidence: PMID 12827358, 15383652 Closed in the default model.

370. MAR09615
   Na+ [extracellular] + noradrenaline [extracellular] => Na+ [cytosol] + noradrenaline [cytosol]
   Genes: SLC6A2 or SLC6A3 Closed in the default model.

371. Transport of Folate (MAR06893)
   folate [extracellular] + H+ [extracellular] => folate [cytosol] + H+ [cytosol]
   Genes: SLC46A1
   Evidence: PMID 19762432 Closed in the default model.

372. Folate Transport by OATP (MAR09885)
   folate [extracellular] + HCO3- [cytosol] => folate [cytosol] + HCO3- [extracellular]
   Genes: SLCO1A2 or SLCO1B1 Closed in the default model.

373. Transport of Trans-4-Coumarate, Extracellular (MAR11756)
   4-coumarate [cytosol] + hydroxide [extracellular] <=> hydroxide [cytosol] + 4-coumarate [extracellular]
   Genes: SLC22A11
   Evidence: PMID 21538853, 17229912

374. Transport by Rfc into Extracellular Space (MAR11805)
   hydroxide [cytosol] + 5,10-methylene-THF [extracellular] <=> 5,10-methylene-THF [cytosol] + hydroxide [extracellular]
   Genes: SLC19A1
   Evidence: PMID 12852262

375. MAR03950
   5,10-methylene-THF [cytosol] => 5,10-methylene-THF [mitochondria] Closed in the default model.

376. Transport by ABCa11 into Extracellular Space (MAR11809)
   5,10-methylene-THF [cytosol] + ATP [cytosol] + H2O [cytosol] => ADP [cytosol] + H+ [cytosol] + Pi [cytosol] + 5,10-methylene-THF [extracellular]
   Genes: ABCB4 or ABCC2 or ABCC1 or ABCC5 or ABCG2 or ABCC11 or ABCC4
   Evidence: PMID 21568705 Closed in the default model.

377. Transport by Pcet into Extracellular Space (MAR11787)
   H+ [extracellular] + 5,10-methylene-THF [extracellular] => 5,10-methylene-THF [cytosol] + H+ [cytosol]
   Genes: SLC46A1
   Evidence: PMID 24653705, 23609145 Closed in the default model.

378. Transport by Folr into Extracellular Space (MAR11800), EC 3.6.3.44
   5,10-methylene-THF [extracellular] => 5,10-methylene-THF [cytosol]
   Genes: FOLR1 or FOLR3 or FOLR2
   Evidence: PMID 21568705 Closed in the default model.

379. MAR07687
   3 hydroxide [extracellular] + thiamin-PPP [cytosol] => 3 hydroxide [cytosol] + thiamin-PPP [extracellular]
   Genes: SLC19A1
   Evidence: PMID 9602167 Closed in the default model.

380. Tetrahydrofolate Transport via Anion Antiport (MAR01780)
   H2O [cytosol] + THF [extracellular] => H2O [extracellular] + THF [cytosol]
   Genes: SLC19A1
   Evidence: PMID 11375437, 14770311 Closed in the default model.

381. MAR03952
   THF [cytosol] <=> THF [mitochondria]

382. MAR08134
   THF [cytosol] <=> THF [lysosome]

383. MAR06524
   chloride [extracellular] + Na+ [extracellular] => chloride [cytosol] + Na+ [cytosol]
   Genes: SLC12A3 Closed in the default model.

384. MAR06525
   chloride [extracellular] + HCO3- [cytosol] => chloride [cytosol] + HCO3- [extracellular]
   Genes: SLC4A1 or CELSR3 or SLC26A4 or SLC26A3 or SLC4A9 or SLC4A3 or SLC4A2 Closed in the default model.

385. MAR06526
   2 chloride [extracellular] + Na+ [extracellular] + NH4+ [extracellular] => 2 chloride [cytosol] + Na+ [cytosol] + NH4+ [cytosol]
   Genes: SLC12A2 or SLC12A1 Closed in the default model.

386. MAR06527
   chloride [extracellular] + NH4+ [extracellular] => chloride [cytosol] + NH4+ [cytosol]
   Genes: SLC12A7 or SLC12A4 or SLC12A6 Closed in the default model.

387. MAR06529
   chloride [extracellular] + 2 formate [cytosol] => chloride [cytosol] + 2 formate [extracellular]
   Genes: SLC26A4 Closed in the default model.

388. MAR06041
   (R)-3-hydroxybutanoate [cytosol] + formate [extracellular] => (R)-3-hydroxybutanoate [extracellular] + formate [cytosol]
   Genes: SLC16A8 or SLC16A6 or SLC16A7 or SLC16A3 or SLC16A1 or SLC16A4 or SLC16A5
   Evidence: PMID 12739169 Closed in the default model.

389. MAR08670
   2 chloride [extracellular] + formate [cytosol] => 2 chloride [cytosol] + formate [extracellular]
   Genes: SLC26A6 Closed in the default model.

390. MAR04944
   formate [cytosol] => formate [mitochondria]
   Genes: SLC19A1
   Evidence: PMID 11300510, 16171773, 18288723, 3768436, 911815 Closed in the default model.

391. MAR08871
   formate [cytosol] => formate [nucleus] Closed in the default model.

392. MAR04942
   formate [cytosol] <=> formate [endoplasmic reticulum]
   Genes: SLC19A1
   Evidence: PMID 11300510, 16171773, 18288723, 3768436, 911815

393. MAR06532
   2 chloride [extracellular] + HCO3- [cytosol] => 2 chloride [cytosol] + HCO3- [extracellular]
   Genes: SLC4A8 or SLC4A10 or SLC26A6 Closed in the default model.

394. MAR06534
   chloride [extracellular] + 2 HCO3- [cytosol] => chloride [cytosol] + 2 HCO3- [extracellular]
   Genes: SLC26A8 or SLC26A7 or SLC26A2 or SLC26A9 Closed in the default model.

395. MAR08671
   chloride [extracellular] + 2 iodide [cytosol] => chloride [cytosol] + 2 iodide [extracellular]
   Genes: SLC26A4 Closed in the default model.

396. MAR06989
   iodide [extracellular] + Na+ [extracellular] => iodide [cytosol] + Na+ [cytosol]
   Genes: SLC5A5 Closed in the default model.

397. MAR07739
   iodide [cytosol] => iodide [extracellular]
   Genes: SLC5A8 Closed in the default model.

398. MAR08924
   iodide [extracellular] + 2 Na+ [extracellular] => iodide [cytosol] + 2 Na+ [cytosol]
   Genes: SLC5A5

399. MAR06990
   iodide [cytosol] => iodide [endoplasmic reticulum] Closed in the default model.

400. MAR09591
   alanine [extracellular] + chloride [extracellular] + 2 Na+ [extracellular] => alanine [cytosol] + chloride [cytosol] + 2 Na+ [cytosol]
   Genes: SLC6A9 or SLC6A14 Closed in the default model.

401. MAR05458
   alanine [cytosol] + glycine [extracellular] <=> alanine [extracellular] + glycine [cytosol]
   Genes: SLC7A5 or SLC7A10 or SLC3A2
   Evidence: PMID 14770309, 14770310

402. MAR05077
   alanine [extracellular] => alanine [cytosol]
   Genes: (SLC7A8 and SLC3A2) or SLC7A2 or SLC7A5 or SLC36A1 or SLC7A10 or SLC7A1 or SLC43A1 or SLC7A7 or SLC7A3 or SLC43A2
   Evidence: PMID 12930836, 16288981, 911815, 10049700, 10574970, 11389679, 11557028, 11564694, 12824232, 14574404 Closed in the default model.

403. MAR05473
   alanine [cytosol] + glutamine [extracellular] => alanine [extracellular] + glutamine [cytosol]
   Genes: SLC7A5 or SLC7A10 or SLC3A2
   Evidence: PMID 14770309, 14770310 Closed in the default model.

404. MAR05305
   alanine [extracellular] + Na+ [extracellular] => alanine [cytosol] + Na+ [cytosol]
   Genes: SLC7A2 or SLC6A15 or SLC1A5 or SLC38A1 or SLC1A4 or SLC38A2 or SLC38A4 or SLC7A1 or SLC7A3 or SLC6A19 or SLC6A14
   Evidence: PMID 12845534, 10823827, 11452978, 15632147 Closed in the default model.

405. MAR05474
   alanine [cytosol] + serine [extracellular] => alanine [extracellular] + serine [cytosol]
   Genes: SLC7A5
   Evidence: PMID 14770309, 14770310 Closed in the default model.

406. MAR05307
   alanine [extracellular] + H+ [cytosol] + 2 Na+ [extracellular] => alanine [cytosol] + H+ [extracellular] + 2 Na+ [cytosol]
   Genes: SLC38A5 or SLC38A3 Closed in the default model.

407. MAR05475
   alanine [cytosol] + methionine [extracellular] => alanine [extracellular] + methionine [cytosol]
   Genes: SLC7A5
   Evidence: PMID 14770309, 14770310 Closed in the default model.

408. MAR05602
   alanine [extracellular] + glycine [cytosol] + Na+ [extracellular] => alanine [cytosol] + glycine [extracellular] + Na+ [cytosol]
   Genes: SLC7A6 or SLC7A5
   Evidence: PMID 14770309, 14770310 Closed in the default model.

409. MAR05476
   alanine [cytosol] + tryptophan [extracellular] => alanine [extracellular] + tryptophan [cytosol]
   Genes: SLC7A5
   Evidence: PMID 14770309, 14770310 Closed in the default model.

410. MAR05603
   alanine [extracellular] + glutamine [cytosol] + Na+ [extracellular] => alanine [cytosol] + glutamine [extracellular] + Na+ [cytosol]
   Genes: SLC7A6 or SLC1A5
   Evidence: PMID 14770309, 14770310 Closed in the default model.

411. MAR05477
   alanine [cytosol] + phenylalanine [extracellular] => alanine [extracellular] + phenylalanine [cytosol]
   Genes: SLC7A5
   Evidence: PMID 14770309, 14770310 Closed in the default model.

412. MAR05604
   alanine [extracellular] + Na+ [extracellular] + serine [cytosol] => alanine [cytosol] + Na+ [cytosol] + serine [extracellular]
   Genes: SLC7A6 or SLC1A5 or SLC1A4
   Evidence: PMID 14770309, 14770310 Closed in the default model.

413. MAR05478
   alanine [cytosol] + tyrosine [extracellular] => alanine [extracellular] + tyrosine [cytosol]
   Genes: SLC7A5
   Evidence: PMID 14770309, 14770310 Closed in the default model.

414. MAR05605
   alanine [extracellular] + methionine [cytosol] + Na+ [extracellular] => alanine [cytosol] + methionine [extracellular] + Na+ [cytosol]
   Genes: SLC7A6 or SLC7A5
   Evidence: PMID 14770309, 14770310 Closed in the default model.

415. MAR05479
   alanine [cytosol] + cysteine [extracellular] => alanine [extracellular] + cysteine [cytosol]
   Genes: SLC7A5
   Evidence: PMID 14770309, 14770310 Closed in the default model.

416. MAR05606
   alanine [extracellular] + Na+ [extracellular] + tryptophan [cytosol] => alanine [cytosol] + Na+ [cytosol] + tryptophan [extracellular]
   Genes: SLC7A6 or SLC7A5
   Evidence: PMID 14770309, 14770310 Closed in the default model.

417. MAR05480
   alanine [cytosol] + leucine [extracellular] => alanine [extracellular] + leucine [cytosol]
   Genes: SLC7A5
   Evidence: PMID 14770309, 14770310 Closed in the default model.

418. MAR05607
   alanine [extracellular] + Na+ [extracellular] + phenylalanine [cytosol] => alanine [cytosol] + Na+ [cytosol] + phenylalanine [extracellular]
   Genes: SLC7A6 or SLC7A5
   Evidence: PMID 14770309, 14770310 Closed in the default model.

419. MAR05481
   alanine [cytosol] + proline [extracellular] => alanine [extracellular] + proline [cytosol]
   Genes: SLC7A5
   Evidence: PMID 14770309, 14770310 Closed in the default model.

420. MAR05608
   alanine [extracellular] + Na+ [extracellular] + tyrosine [cytosol] => alanine [cytosol] + Na+ [cytosol] + tyrosine [extracellular]
   Genes: SLC7A6 or SLC7A5
   Evidence: PMID 14770309, 14770310 Closed in the default model.

421. MAR05482
   alanine [cytosol] + asparagine [extracellular] => alanine [extracellular] + asparagine [cytosol]
   Genes: SLC7A5
   Evidence: PMID 14770309, 14770310 Closed in the default model.

422. MAR05609
   alanine [extracellular] + cysteine [cytosol] + Na+ [extracellular] => alanine [cytosol] + cysteine [extracellular] + Na+ [cytosol]
   Genes: SLC7A6 or SLC1A5 or SLC1A4
   Evidence: PMID 14770309, 14770310 Closed in the default model.

423. MAR05483
   alanine [cytosol] + valine [extracellular] => alanine [extracellular] + valine [cytosol]
   Genes: SLC7A5
   Evidence: PMID 14770309, 14770310 Closed in the default model.

424. MAR05610
   alanine [extracellular] + leucine [cytosol] + Na+ [extracellular] => alanine [cytosol] + leucine [extracellular] + Na+ [cytosol]
   Genes: SLC7A6 or SLC7A5
   Evidence: PMID 14770309, 14770310 Closed in the default model.

425. MAR05484
   alanine [cytosol] + threonine [extracellular] => alanine [extracellular] + threonine [cytosol]
   Genes: SLC7A5
   Evidence: PMID 14770309, 14770310 Closed in the default model.

426. MAR05611
   alanine [extracellular] + Na+ [extracellular] + proline [cytosol] => alanine [cytosol] + Na+ [cytosol] + proline [extracellular]
   Genes: SLC7A6 or SLC7A5
   Evidence: PMID 14770309, 14770310 Closed in the default model.

427. MAR05485
   alanine [cytosol] + homoserine [extracellular] => alanine [extracellular] + homoserine [cytosol]
   Genes: SLC7A5
   Evidence: PMID 14770309, 14770310 Closed in the default model.

428. MAR05612
   alanine [extracellular] + asparagine [cytosol] + Na+ [extracellular] => alanine [cytosol] + asparagine [extracellular] + Na+ [cytosol]
   Genes: SLC7A6 or SLC1A5
   Evidence: PMID 14770309, 14770310

429. MAR05486
   alanine [cytosol] + isoleucine [extracellular] => alanine [extracellular] + isoleucine [cytosol]
   Genes: SLC7A5
   Evidence: PMID 14770309, 14770310 Closed in the default model.

430. MAR05613
   alanine [extracellular] + Na+ [extracellular] + valine [cytosol] => alanine [cytosol] + Na+ [cytosol] + valine [extracellular]
   Genes: SLC7A6 or SLC7A5
   Evidence: PMID 14770309, 14770310 Closed in the default model.

431. MAR05587
   alanine [cytosol] + glycine [extracellular] + Na+ [extracellular] => alanine [extracellular] + glycine [cytosol] + Na+ [cytosol]
   Genes: SLC7A6 or SLC7A5
   Evidence: PMID 14770309, 14770310 Closed in the default model.

432. MAR05614
   alanine [extracellular] + Na+ [extracellular] + threonine [cytosol] => alanine [cytosol] + Na+ [cytosol] + threonine [extracellular]
   Genes: SLC7A6 or SLC1A5 or SLC1A4
   Evidence: PMID 14770309, 14770310 Closed in the default model.

433. MAR05618
   alanine [cytosol] + glutamine [extracellular] + Na+ [extracellular] => alanine [extracellular] + glutamine [cytosol] + Na+ [cytosol]
   Genes: SLC7A6 or SLC1A5
   Evidence: PMID 14770309, 14770310 Closed in the default model.

434. MAR05615
   alanine [extracellular] + homoserine [cytosol] + Na+ [extracellular] => alanine [cytosol] + homoserine [extracellular] + Na+ [cytosol]
   Genes: SLC7A6 or SLC7A5
   Evidence: PMID 14770309, 14770310 Closed in the default model.

435. MAR05633
   alanine [cytosol] + Na+ [extracellular] + serine [extracellular] => alanine [extracellular] + Na+ [cytosol] + serine [cytosol]
   Genes: SLC7A6 or SLC1A5 or SLC1A4
   Evidence: PMID 14770309, 14770310 Closed in the default model.

436. MAR05616
   alanine [extracellular] + isoleucine [cytosol] + Na+ [extracellular] => alanine [cytosol] + isoleucine [extracellular] + Na+ [cytosol]
   Genes: SLC7A6 or SLC7A5
   Evidence: PMID 14770309, 14770310

437. MAR05648
   alanine [cytosol] + methionine [extracellular] + Na+ [extracellular] => alanine [extracellular] + methionine [cytosol] + Na+ [cytosol]
   Genes: SLC7A6 or SLC7A5
   Evidence: PMID 14770309, 14770310 Closed in the default model.

438. MAR05832
   alanine [extracellular] + lysine [cytosol] + Na+ [extracellular] => alanine [cytosol] + lysine [extracellular] + Na+ [cytosol]
   Genes: SLC7A6
   Evidence: PMID 14770309, 14770310 Closed in the default model.

439. MAR05663
   alanine [cytosol] + Na+ [extracellular] + tryptophan [extracellular] => alanine [extracellular] + Na+ [cytosol] + tryptophan [cytosol]
   Genes: SLC7A6 or SLC7A5
   Evidence: PMID 14770309, 14770310 Closed in the default model.

440. MAR05833
   alanine [extracellular] + arginine [cytosol] + Na+ [extracellular] => alanine [cytosol] + arginine [extracellular] + Na+ [cytosol]
   Genes: SLC7A6
   Evidence: PMID 14770309, 14770310 Closed in the default model.

441. MAR05678
   alanine [cytosol] + Na+ [extracellular] + phenylalanine [extracellular] => alanine [extracellular] + Na+ [cytosol] + phenylalanine [cytosol]
   Genes: SLC7A6
   Evidence: PMID 14770309, 14770310 Closed in the default model.

442. MAR05834
   alanine [extracellular] + Na+ [extracellular] + ornithine [cytosol] => alanine [cytosol] + Na+ [cytosol] + ornithine [extracellular]
   Genes: SLC7A6
   Evidence: PMID 14770309, 14770310 Closed in the default model.

443. MAR05693
   alanine [cytosol] + Na+ [extracellular] + tyrosine [extracellular] => alanine [extracellular] + Na+ [cytosol] + tyrosine [cytosol]
   Genes: SLC7A6
   Evidence: PMID 14770309, 14770310 Closed in the default model.

444. MAR05835
   alanine [extracellular] + histidine [cytosol] + Na+ [extracellular] => alanine [cytosol] + histidine [extracellular] + Na+ [cytosol]
   Genes: SLC7A6
   Evidence: PMID 14770309, 14770310 Closed in the default model.

445. MAR05708
   alanine [cytosol] + cysteine [extracellular] + Na+ [extracellular] => alanine [extracellular] + cysteine [cytosol] + Na+ [cytosol]
   Genes: SLC7A6 or SLC1A5 or SLC1A4
   Evidence: PMID 14770309, 14770310 Closed in the default model.

446. MAR05836
   alanine [extracellular] + citrulline [cytosol] + Na+ [extracellular] => alanine [cytosol] + citrulline [extracellular] + Na+ [cytosol]
   Genes: SLC7A6
   Evidence: PMID 14770309, 14770310 Closed in the default model.

447. MAR05723
   alanine [cytosol] + leucine [extracellular] + Na+ [extracellular] => alanine [extracellular] + leucine [cytosol] + Na+ [cytosol]
   Genes: SLC7A6
   Evidence: PMID 14770309, 14770310 Closed in the default model.

448. MAR06372
   alanine [extracellular] + H+ [extracellular] => alanine [cytosol] + H+ [cytosol]
   Genes: SLC36A1 or SLC36A4 or SLC36A3 or SLC36A2
   Evidence: PMID 12748860 Closed in the default model.

449. MAR05738
   alanine [cytosol] + Na+ [extracellular] + proline [extracellular] => alanine [extracellular] + Na+ [cytosol] + proline [cytosol]
   Genes: SLC7A6
   Evidence: PMID 14770309, 14770310 Closed in the default model.

450. MAR09605
   alanine [extracellular] + H+ [cytosol] + Na+ [extracellular] => alanine [cytosol] + H+ [extracellular] + Na+ [cytosol]
   Genes: SLC38A5 Closed in the default model.

451. MAR05753
   alanine [cytosol] + asparagine [extracellular] + Na+ [extracellular] => alanine [extracellular] + asparagine [cytosol] + Na+ [cytosol]
   Genes: SLC7A6 or SLC1A5
   Evidence: PMID 14770309, 14770310 Closed in the default model.

452. Transport of Alanine by Y+Lat1 Or Y+Lat2 with Symporter of H (MAR06863)
   alanine [extracellular] + arginine [cytosol] + H+ [extracellular] => alanine [cytosol] + arginine [extracellular] + H+ [cytosol]
   Genes: (SLC7A6 and SLC3A2) or (SLC7A7 and SLC3A2)
   Evidence: PMID 11546643, 18195088

453. MAR05768
   alanine [cytosol] + Na+ [extracellular] + valine [extracellular] => alanine [extracellular] + Na+ [cytosol] + valine [cytosol]
   Genes: SLC7A6
   Evidence: PMID 14770309, 14770310 Closed in the default model.

454. Transport of Hydroxy-Proline (MAR07753)
   alanine [extracellular] + Na+ [extracellular] + trans-4-hydroxy-L-proline [cytosol] => alanine [cytosol] + Na+ [cytosol] + trans-4-hydroxy-L-proline [extracellular]
   Genes: SLC1A4
   Evidence: PMID 14502423, 17475673

455. MAR05783
   alanine [cytosol] + Na+ [extracellular] + threonine [extracellular] => alanine [extracellular] + Na+ [cytosol] + threonine [cytosol]
   Genes: SLC7A6 or SLC1A5 or SLC1A4
   Evidence: PMID 14770309, 14770310 Closed in the default model.

456. Alanine Transport by B0At3 (MAR09869)
   alanine [extracellular] + chloride [extracellular] + Na+ [extracellular] => alanine [cytosol] + chloride [cytosol] + Na+ [cytosol]
   Genes: CLTRN and SLC6A18 Closed in the default model.

457. MAR05798
   alanine [cytosol] + homoserine [extracellular] + Na+ [extracellular] => alanine [extracellular] + homoserine [cytosol] + Na+ [cytosol]
   Genes: SLC7A6
   Evidence: PMID 14770309, 14770310 Closed in the default model.

458. MAR05441
   homoserine [cytosol] => homoserine [extracellular]
   Genes: SLC43A1
   Evidence: PMID 12930836, 16288981, 911815, 10049700, 10574970, 11389679, 11557028, 11564694, 12824232, 14574404 Closed in the default model.

459. MAR05471
   glycine [cytosol] + homoserine [extracellular] => glycine [extracellular] + homoserine [cytosol]
   Genes: SLC7A5
   Evidence: PMID 14770309, 14770310 Closed in the default model.

460. MAR05076
   glycine [extracellular] => glycine [cytosol]
   Genes: (SLC7A8 and SLC3A2) or SLC7A2 or SLC7A5 or SLC36A1 or SLC7A10 or SLC7A1 or SLC43A1 or SLC7A7 or SLC6A18 or SLC7A3 or SLC43A2
   Evidence: PMID 12930836, 16288981, 911815, 10049700, 10574970, 11389679, 11557028, 11564694, 12824232, 14574404 Closed in the default model.

461. MAR05460
   glycine [cytosol] + serine [extracellular] <=> glycine [extracellular] + serine [cytosol]
   Genes: SLC7A5 or SLC7A10 or SLC3A2
   Evidence: PMID 14770309, 14770310

462. MAR05320
   glycine [extracellular] + Na+ [extracellular] => glycine [cytosol] + Na+ [cytosol]
   Genes: SLC38A1 or SLC38A2 or SLC38A4 or SLC6A19 or SLC6A14
   Evidence: PMID 12845534, 10823827, 11452978, 15632147 Closed in the default model.

463. MAR05461
   glycine [cytosol] + methionine [extracellular] => glycine [extracellular] + methionine [cytosol]
   Genes: SLC7A5
   Evidence: PMID 14770309, 14770310 Closed in the default model.

464. MAR05459
   glutamine [cytosol] + glycine [extracellular] => glutamine [extracellular] + glycine [cytosol]
   Genes: SLC7A5
   Evidence: PMID 14770309, 14770310 Closed in the default model.

465. MAR05308
   glutamine [extracellular] + Na+ [extracellular] => glutamine [cytosol] + Na+ [cytosol]
   Genes: SLC6A15 or SLC1A5 or SLC38A1 or SLC38A2 or SLC38A4 or SLC6A19 or SLC6A14
   Evidence: PMID 12845534, 10823827, 11452978, 15632147 Closed in the default model.

466. MAR05078
   glutamine [cytosol] => glutamine [extracellular]
   Genes: (SLC7A8 and SLC3A2) or SLC7A2 or SLC7A5 or SLC36A1 or SLC7A1 or SLC43A1 or SLC7A7 or SLC7A3 or SLC43A2
   Evidence: PMID 12930836, 16288981, 911815, 10049700, 10574970, 11389679, 11557028, 11564694, 12824232, 14574404 Closed in the default model.

467. MAR05310
   glutamine [extracellular] + H+ [cytosol] + 2 Na+ [extracellular] => glutamine [cytosol] + H+ [extracellular] + 2 Na+ [cytosol]
   Genes: SLC38A5 or SLC38A3 Closed in the default model.

468. MAR05487
   glutamine [cytosol] + serine [extracellular] => glutamine [extracellular] + serine [cytosol]
   Genes: SLC7A5 or SLC7A10 or SLC3A2
   Evidence: PMID 14770309, 14770310 Closed in the default model.

469. MAR05492
   cysteine [cytosol] + glutamine [extracellular] <=> cysteine [extracellular] + glutamine [cytosol]
   Genes: (SLC7A10 and SLC3A2) or (SLC7A5 and SLC3A2)
   Evidence: PMID 14770309, 14770310

470. MAR05084
   cysteine [extracellular] => cysteine [cytosol]
   Genes: (SLC7A8 and SLC3A2) or SLC7A2 or SLC7A5 or SLC36A1 or SLC7A10 or SLC7A1 or SLC43A1 or SLC7A7 or SLC7A3 or SLC43A2
   Evidence: PMID 12930836, 16288981, 911815, 10049700, 10574970, 11389679, 11557028, 11564694, 12824232, 14574404 Closed in the default model.

471. MAR05465
   cysteine [cytosol] + glycine [extracellular] <=> cysteine [extracellular] + glycine [cytosol]
   Genes: (SLC7A8 and SLC3A2) or SLC7A5
   Evidence: PMID 14770309, 14770310

472. MAR05550
   cysteine [extracellular] + leucine [cytosol] => cysteine [cytosol] + leucine [extracellular]
   Genes: SLC7A9 and SLC3A1
   Evidence: PMID 14770309, 14770310 Closed in the default model.

473. MAR05504
   cysteine [cytosol] + serine [extracellular] => cysteine [extracellular] + serine [cytosol]
   Genes: SLC7A5
   Evidence: PMID 14770309, 14770310 Closed in the default model.

474. MAR05552
   asparagine [cytosol] + cysteine [extracellular] => asparagine [extracellular] + cysteine [cytosol]
   Genes: SLC7A5
   Evidence: PMID 14770309, 14770310 Closed in the default model.

475. MAR05088
   asparagine [extracellular] => asparagine [cytosol]
   Genes: (SLC7A8 and SLC3A2) or SLC7A2 or SLC7A5 or SLC36A1 or SLC7A1 or SLC43A1 or SLC7A7 or SLC7A3 or SLC43A2
   Evidence: PMID 12930836, 16288981, 911815, 10049700, 10574970, 11389679, 11557028, 11564694, 12824232, 14574404 Closed in the default model.

476. MAR05468
   asparagine [cytosol] + glycine [extracellular] => asparagine [extracellular] + glycine [cytosol]
   Genes: SLC7A5
   Evidence: PMID 14770309, 14770310 Closed in the default model.

477. MAR05311
   asparagine [extracellular] + Na+ [extracellular] => asparagine [cytosol] + Na+ [cytosol]
   Genes: SLC6A15 or SLC38A1 or SLC38A2 or SLC38A4 or SLC6A14
   Evidence: PMID 12845534, 10823827, 11452978, 15632147 Closed in the default model.

478. MAR05495
   asparagine [cytosol] + glutamine [extracellular] => asparagine [extracellular] + glutamine [cytosol]
   Genes: SLC7A5
   Evidence: PMID 14770309, 14770310 Closed in the default model.